Pathway: Carbon fixation pathways in prokaryotes - Rhodococcus sp. BH4
KEGG pathway rhbh00720
Organism: Rhodococcus sp. BH4 (Prokaryotes > Bacteria > Actinomycetota > Rhodococcus)
The steps and any description are KEGG's general ones. This genome's genes are matched to them by orthology.
Class: Metabolism > Energy metabolism

Carbon fixation is an important pathway for autotrophs living in various environments. Plants and cyanobacteria fix CO2 as organic compounds using solar energy mainly by the reductive pentose phosphate cycle (also called Calvin cycle, Calvin-Benson cycle, or Calvin-Benson-Bassham cycle). There are, at least, five additional carbon fixation pathways known to exist in autotrophic bacteria and archaea, which differ in reducing compounds, energy source, and oxygen sensitivity of enzymes. (i) The reductive citric acid cycle (Arnon-Buchanan cycle) is found in microaerophiles and anaerobes, such as green sulfur bacteria. In one complete turn of this cycle, four molecules of CO2 are fixed by the enzymes that are sensitive to oxygen, resulting in the production of one molecule of oxaloacetate, which is itself an intermediate of the cycle. (ii) The reductive acetyl-CoA pathway (Wood-Ljungdahl pathway) is found in strictly anaerobic bacteria and archaea (Proteobacteria, Planctomycetes, Spirochaetes, and Euryarchaeota), some of which are methane-forming. A bifunctional enzyme, carbon monoxide dehydrogenase/acetyl-CoA synthase, catalyzes the reactions from CO2 to CO and from CO2 to a methyl group, and then to generate acetyl-CoA. (iii) The 3-hydroxypropionate bicycle is found in some green non-sulphur bacteria of the family Chloroflexaceae. In one complete turn of this bicycle, three molecules of bicarbonate are converted into one molecule of pyruvate. In addition, this bicycle provides the secondary benefit of useful intermediates for biosynthesis: acetyl-CoA, glyoxylate, and succinyl-CoA. (iv) The hydroxypropionate-hydroxybutyrate cycle is found in aerobic Crenarchaeota, Acidianus, Metallosphaera, and Sulfolobales. Some of the intermediates and the carboxylation reactions are the same as in the 3-hydroxypropionate bicycle. One complete turn of this cycle generates two molecules of acetyl-CoA, one of which is reutilized in the the cycle and the other is removed for cell material biosynthesis. (v) The dicarboxylate-hydroxybutyrate cycle was named after its intermediates: succinate (a kind of dicarboxylate) and hydroxybutyrate. This cycle has been found only in Ignicoccus hospitals, a strictly anaerobic hyperthermophilic archaea. Recent genome study suggests that this cycle may exist in Desulfurococcales (to which Ignicoccus belongs) and Thermoproteales (a taxon close to the origin of archaea). The first half of the cycle, from acetyl-CoA to succinate-CoA, corresponds to the reductive citric acid cycle and the latter half of the cycle, from succinate-CoA to two molecules of acetyl-CoA, corresponds to the hydroxypropionate-hydroxybutyrate cycle.

Phosphate acetyltransferase-acetate kinase pathway, acetyl-CoA => acetate (module M00579, complete in this genome)
1) Acetyl-CoA <=> Acetyl phosphate. Acetyl-CoA + Orthophosphate <=> CoA + Acetyl phosphate (R00230, EC 2.3.1.8). Catalysed by phosphate acetyltransferase: A0W34_07260.
2) Acetyl phosphate <=> Acetate. ATP + Acetate <=> ADP + Acetyl phosphate (R00315, EC 2.7.2.1). Catalysed by acetate kinase: A0W34_07265.

Reductive citrate cycle (Arnon-Buchanan cycle) (module M00173, partly present)
1) Acetyl-CoA => Pyruvate. Reaction R01196 or R10866. No gene is listed for this step.
2) Pyruvate => Phosphoenolpyruvate. ATP + Pyruvate + H2O <=> AMP + Phosphoenolpyruvate + Orthophosphate (R00199, EC 2.7.9.2). Catalysed by pyruvate, water dikinase: A0W34_31060.
3) Phosphoenolpyruvate => Oxaloacetate. Orthophosphate + Oxaloacetate <=> H2O + Phosphoenolpyruvate + CO2 (R00345, EC 4.1.1.31). Catalysed by phosphoenolpyruvate carboxylase: A0W34_14440.
  Alternative to steps 2-3: Pyruvate => Oxaloacetate. ATP + Pyruvate + HCO3- <=> ADP + Orthophosphate + Oxaloacetate (R00344, EC 6.4.1.1). Catalysed by pyruvate carboxylase: A0W34_11700.
4) Oxaloacetate => (S)-Malate. (S)-Malate + NAD+ <=> Oxaloacetate + NADH + H+ (R00342, EC 1.1.1.37). Catalysed by malate dehydrogenase: A0W34_13955.
5) (S)-Malate <=> Fumarate. (S)-Malate <=> Fumarate + H2O (R01082, EC 4.2.1.2). Catalysed by fumarate hydratase, class I: A0W34_20145; fumarate hydratase, class II: aspA (A0W34_20285).
6) Fumarate <=> Succinate. Quinone + Succinate <=> Hydroquinone + Fumarate (R02164, EC 1.3.5.1). Catalysed by succinate dehydrogenase flavoprotein subunit: A0W34_10155, sdhA (A0W34_26550); succinate dehydrogenase iron-sulfur subunit: A0W34_10150, A0W34_26555; succinate dehydrogenase cytochrome b subunit: A0W34_10165, A0W34_26545; succinate dehydrogenase membrane anchor subunit: A0W34_10160.
7) Succinate => Succinyl-CoA. ATP + Succinate + CoA <=> ADP + Orthophosphate + Succinyl-CoA (R00405, EC 6.2.1.5). Catalysed by succinyl-CoA synthetase alpha subunit: A0W34_21250; succinyl-CoA synthetase beta subunit: A0W34_21255.
8) Succinyl-CoA => 2-Oxoglutarate. Reaction R01197. No gene is listed for this step.
9) 2-Oxoglutarate => Isocitrate. Isocitrate + NADP+ <=> 2-Oxoglutarate + CO2 + NADPH + H+ (R00267, EC 1.1.1.42). Catalysed by isocitrate dehydrogenase: A0W34_09965.
10) Isocitrate => cis-Aconitate. Isocitrate <=> cis-Aconitate + H2O (R01900, EC 4.2.1.3). Catalysed by aconitate hydratase A / 2-methylisocitrate dehydratase: acnA (A0W34_14630).
11) cis-Aconitate => Citrate. Citrate <=> cis-Aconitate + H2O (R01325, EC 4.2.1.3). Catalysed by aconitate hydratase A / 2-methylisocitrate dehydratase: acnA.
12) Citrate => (3S)-Citryl-CoA. Reaction R01322. No gene is listed for this step.
13) (3S)-Citryl-CoA => Oxaloacetate + Acetyl-CoA. Reaction R00354. No gene is listed for this step.

Dicarboxylate-hydroxybutyrate cycle (module M00374, partly present)
1) Acetyl-CoA => Pyruvate. Reaction R01196. No gene is listed for this step.
2) Pyruvate => Phosphoenolpyruvate. Reaction R00199 (A0W34_31060), as in step 2 of module M00173.
3) Phosphoenolpyruvate => Oxaloacetate. Reaction R00345 (A0W34_14440), as in step 3 of module M00173.
4) Oxaloacetate => (S)-Malate. Reaction R00342 (A0W34_13955), as in step 4 of module M00173.
5) (S)-Malate <=> Fumarate. Reaction R01082 (A0W34_20145, aspA), as in step 5 of module M00173.
6) Fumarate <=> Succinate. Reaction R02164 (A0W34_10155, sdhA, A0W34_10150, A0W34_26555, A0W34_10165, A0W34_26545, A0W34_10160), as in step 6 of module M00173.
7) Succinate => Succinyl-CoA. Reaction R00405 (A0W34_21250, A0W34_21255), as in step 7 of module M00173.
8) Succinyl-CoA => Succinate semialdehyde. Reaction R09280. No gene is listed for this step.
9) Succinate semialdehyde => 4-Hydroxybutanoic acid. Reaction R09281. No gene is listed for this step.
10) 4-Hydroxybutanoic acid => 4-Hydroxybutyryl-CoA. Reaction R09279. No gene is listed for this step.
11) 4-Hydroxybutyryl-CoA => Crotonoyl-CoA. 4-Hydroxybutyryl-CoA <=> Crotonoyl-CoA + H2O (R10782, EC 4.2.1.120). Catalysed by 4-hydroxybutyryl-CoA dehydratase / vinylacetyl-CoA-Delta-isomerase: A0W34_29935.
12) Crotonoyl-CoA => (S)-3-Hydroxybutanoyl-CoA. Reaction R03026. No gene is listed for this step.
13) (S)-3-Hydroxybutanoyl-CoA => Acetoacetyl-CoA. Reaction R01975. No gene is listed for this step.
14) Acetoacetyl-CoA => Acetyl-CoA. 2 Acetyl-CoA <=> CoA + Acetoacetyl-CoA (R00238, EC 2.3.1.9). Catalysed by acetyl-CoA C-acetyltransferase: A0W34_01130, A0W34_02060, A0W34_02160, A0W34_04435, A0W34_05335, A0W34_05815, A0W34_18570, A0W34_20425, A0W34_20845, A0W34_21580, A0W34_21585, A0W34_24845, A0W34_24965, A0W34_25380, A0W34_29650, A0W34_29870, A0W34_31470, A0W34_32185.

Further reactions
  Acetyl-CoA => Malonyl-CoA. ATP + Acetyl-CoA + HCO3- <=> ADP + Orthophosphate + Malonyl-CoA (R00742, EC 6.4.1.2). Catalysed by acetyl-CoA carboxylase biotin carboxyl carrier protein: A0W34_10790.
  3-Hydroxypropionyl-CoA => Propenoyl-CoA. 3-Hydroxypropionyl-CoA <=> Propenoyl-CoA + H2O (R03045, EC 4.2.1.116). Catalysed by 3-hydroxypropionyl-coenzyme A dehydratase: A0W34_01875.
  (S)-Methylmalonyl-CoA => (R)-Methylmalonyl-CoA. (R)-Methylmalonyl-CoA <=> (S)-Methylmalonyl-CoA (R02765, EC 5.1.99.1). Catalysed by methylmalonyl-CoA/ethylmalonyl-CoA epimerase: A0W34_18575.
  (R)-Methylmalonyl-CoA <=> Succinyl-CoA (R00833, EC 5.4.99.2). Catalysed by methylmalonyl-CoA mutase: A0W34_14735, A0W34_14740.
  2-Methylfumaryl-CoA <=> 3-Methylfumaryl-CoA (R09283, EC 5.4.1.3). Catalysed by 2-methylfumaryl-CoA isomerase: A0W34_24875.
  10-Formyltetrahydrofolate => 5,10-Methenyltetrahydrofolate. 5,10-Methenyltetrahydrofolate + H2O <=> 10-Formyltetrahydrofolate + H+ (R01655, EC 3.5.4.9). Catalysed by methylenetetrahydrofolate dehydrogenase (NADP+) / methenyltetrahydrofolate cyclohydrolase: A0W34_09935, A0W34_15955.
  5,10-Methenyltetrahydrofolate => 5,10-Methylenetetrahydrofolate. 5,10-Methylenetetrahydrofolate + NADP+ <=> 5,10-Methenyltetrahydrofolate + NADPH (R01220, EC 1.5.1.5). Catalysed by methylenetetrahydrofolate dehydrogenase (NADP+) / methenyltetrahydrofolate cyclohydrolase: A0W34_09935, A0W34_15955.
  5,10-Methylenetetrahydrofolate => 5-Methyltetrahydrofolate. 5-Methyltetrahydrofolate + NAD+ <=> 5,10-Methylenetetrahydrofolate + NADH + H+ (R07168, EC 1.5.1.54). Catalysed by methylenetetrahydrofolate reductase (NADH): A0W34_16925.
  Acetate => Acetyl-CoA. ATP + Acetate + CoA <=> AMP + Diphosphate + Acetyl-CoA (R00235, EC 6.2.1.1). Catalysed by acetyl-CoA synthetase: A0W34_02575, A0W34_12075, A0W34_27700.

Compounds on the reference map, across all species
CO2; Pyruvate; Acetyl-CoA; 2-Oxoglutarate; Acetate; Oxaloacetate; Succinate; Glyoxylate; Formate; Phosphoenolpyruvate; Malonyl-CoA; Succinyl-CoA; Propanoyl-CoA; Tetrahydrofolate; Fumarate; 5,10-Methylenetetrahydrofolate; (S)-Malate; Citrate; 3-Oxopropanoate; Acetyl phosphate; Succinate semialdehyde; 10-Formyltetrahydrofolate; CO; HCO3-; Isocitrate; Acetoacetyl-CoA; cis-Aconitate; 5-Methyltetrahydrofolate; 5,10-Methenyltetrahydrofolate; (3S)-Citryl-CoA; (S)-Methylmalonyl-CoA; Crotonoyl-CoA; Propenoyl-CoA; 4-Hydroxybutanoic acid; (3S)-Citramalyl-CoA; 3-Hydroxypropanoate; (S)-3-Hydroxybutanoyl-CoA; (R)-Methylmalonyl-CoA; L-Malyl-CoA; 3-Hydroxypropionyl-CoA; L-erythro-3-Methylmalyl-CoA; 2-Methylfumaryl-CoA; 4-Hydroxybutyryl-CoA; 3-Methylfumaryl-CoA

Modules complete in this genome
  Phosphate acetyltransferase-acetate kinase pathway, acetyl-CoA => acetate (M00579)

Related pathways
  Carbon fixation by Calvin cycle
